Organism: Mus musculus
Category: Metabolic

Summary
A triglyceride (TG, triacylglycerol, TAG, or triacylglyceride) is an ester derived from glycerol and three fatty acids. Triglycerides are the main constituents of body fat in humans and other animals, as well as vegetable fat. They are also present in the blood to enable the bidirectional transference of adipose fat and blood glucose from the liver, and are a major component of human skin oils (Wikipedia). De novo biosynthesis of triglycerides is also known as the phosphatidic acid pathway, and it is mainly associated with the liver and adipose tissue. All membrane-localized enzymes are coloured dark green in the image. First, dihydroxyacetone phosphate (or glycerone phosphate) from glycolysis is used by the cytosolic enzyme glycerol-3-phosphate dehydrogenase [NAD(+)] to synthesize sn-glycerol 3-phosphate. Second, the mitochondrial outer membrane enzyme glycerol-3-phosphate acyltransferase esterifies an acyl-group to the sn-1 position of sn-glycerol 3-phosphate to form 1-acyl-sn-glycerol 3-phosphate (lysophosphatidic acid or LPA). The next three steps are localized to the endoplasmic reticulum membrane. The enzyme 1-acyl-sn-glycerol-3-phosphate acyltransferase converts LPA into phosphatidic acid (1,2-diacyl-sn-glycerol 3-phosphate) by esterifying an acyl-group to the sn-2 position of the glycerol backbone. Next, magnesium-dependent phosphatidate phosphatase catalyzes the conversion of phosphatidic acid into diacylglycerol. Last, the enzyme diacylglycerol O-acyltransferase synthesizes triacylglycerol from diacylglycerol and a fatty acyl-CoA.

Proteins
Diacylglycerol O-acyltransferase 1 (Dgat1, Q9Z2A7); Glycerol-3-phosphate acyltransferase 1, mitochondrial (Gpam, Q61586); Phosphatidate phosphatase LPIN1 (Lpin1, Q91ZP3); 1-acyl-sn-glycerol-3-phosphate acyltransferase beta (Agpat2, Q8K3K7); Glycerol-3-phosphate dehydrogenase [NAD(+)], cytoplasmic (Gpd1, P13707)

Metabolites
Coenzyme A; DG(18:0/20:0/0:0); Dihydroxyacetone phosphate; Eicosanoyl-CoA; Glycerol 3-phosphate; Hydrogen Ion; LPA(18:0/0:0); NAD; NADH; PA(18:0/20:0); Phosphate; Stearoyl-CoA; TG(18:0/20:0/24:0); Tetracosanoyl-CoA; Water

Steps
1. NADH + Dihydroxyacetone phosphate + Hydrogen Ion => NAD + Glycerol 3-phosphate; enzyme: Glycerol-3-phosphate dehydrogenase [NAD(+)], cytoplasmic (Gpd1)
2. Stearoyl-CoA + Glycerol 3-phosphate => Coenzyme A + LPA(18:0/0:0); enzyme: Glycerol-3-phosphate acyltransferase 1, mitochondrial (Gpam)
3. Transport: LPA(18:0/0:0) [Mitochondrial Outer Membrane] => LPA(18:0/0:0) [Endoplasmic Reticulum Membrane]
4. Eicosanoyl-CoA + LPA(18:0/0:0) => Coenzyme A + PA(18:0/20:0); enzyme: 1-acyl-sn-glycerol-3-phosphate acyltransferase beta (Agpat2)
5. PA(18:0/20:0) + Water => DG(18:0/20:0/0:0) + Phosphate; enzyme: Phosphatidate phosphatase LPIN1 (Lpin1)
6. Tetracosanoyl-CoA + DG(18:0/20:0/0:0) => Coenzyme A + TG(18:0/20:0/24:0); enzyme: Diacylglycerol O-acyltransferase 1 (Dgat1)

Linked pathways
Glycolysis via Dihydroxyacetone phosphate

Pathway: De Novo Triacylglycerol Biosynthesis TG(18:0/20:0/24:0) (SMP0065959, PW066969)